Cardiolipin Biosynthesis CL(16:0/18:1(11Z)/18:2(9Z,12Z)/16:0) (SMP0077380, PW078396)

Organism: Bos taurus
Category: Metabolic

Summary:
Cardiolipin (CL) is an important component of the inner mitochondrial membrane where it constitutes about 20% of the total lipid composition. It is essential for the optimal function of numerous enzymes that are involved in mitochondrial energy metabolism. (Wikipedia) Cardiolipin biosynthesis occurs mainly in the mitochondria, but there also exists an alternative synthesis route for CDP-diacylglycerol that takes place in the endoplasmic reticulum. This second route may supplement this pathway. All membrane-localized enzymes are coloured dark green in the image. First, dihydroxyacetone phosphate (or glycerone phosphate) from glycolysis is used by the cytosolic enzyme glycerol-3-phosphate dehydrogenase [NAD(+)] to synthesize sn-glycerol 3-phosphate. Second, the mitochondrial outer membrane enzyme glycerol-3-phosphate acyltransferase esterifies an acyl-group to the sn-1 position of sn-glycerol 3-phosphate to form 1-acyl-sn-glycerol 3-phosphate (lysophosphatidic acid or LPA). Third, the enzyme 1-acyl-sn-glycerol-3-phosphate acyltransferase converts LPA into phosphatidic acid (PA or 1,2-diacyl-sn-glycerol 3-phosphate) by esterifying an acyl-group to the sn-2 position of the glycerol backbone. PA is then transferred to the inner mitochondrial membrane to continue cardiolipin synthesis. Fourth, magnesium-dependent phosphatidate cytidylyltransferase catalyzes the conversion of PA into CDP-diacylglycerol. Fifth, CDP-diacylglycerol--glycerol-3-phosphate 3-phosphatidyltransferase synthesizes phosphatidylglycerophosphate (PGP). Sixth, phosphatidylglycerophosphatase and protein-tyrosine phosphatase dephosphorylates PGP to form phosphatidylglycerol (PG). Last, cardiolipin synthase catalyzes the synthesis of cardiolipin by transferring a phosphatidyl group from a second CDP-diacylglycerol to PG. It requires a divalent metal cation cofactor.

Proteins:
Glycerol-3-phosphate dehydrogenase [NAD(+)], cytoplasmic (GPD1, Q5EA88); Phosphatidate cytidylyltransferase 2 (CDS2, A0JNC1); Dihydroxyacetone phosphate acyltransferase (GNPAT, A4IF87); CDP-diacylglycerol--glycerol-3-phosphate 3-phosphatidyltransferase, mitochondrial (PGS1, Q2KJ28); CRLS1 protein (CRLS1, A5PJS7); Protein tyrosine phosphatase, mitochondrial 1 (PTPMT1, Q2NKZ7); 1-acyl-sn-glycerol-3-phosphate acyltransferase delta (AGPAT4, Q5E9R2)

Metabolites:
CDP-DG(16:0/18:1(11Z)); CDP-DG(18:2(9Z,12Z)/16:0); CL(16:0/18:1(11Z)/18:2(9Z,12Z)/16:0); Coenzyme A; Cytidine monophosphate; Cytidine triphosphate; Dihydroxyacetone phosphate; Glycerol 3-phosphate; Hydrogen Ion; LPA(16:0/0:0); NAD; NADH; PA(16:0/18:1(11Z)); PG(16:0/18:1(11Z)); PGP(16:0/18:1(11Z)); Palmityl-CoA; Phosphate; Pyrophosphate; Water; cis-Vaccenoyl-CoA

Reactions and transport:
1. NADH + Dihydroxyacetone phosphate + Hydrogen Ion => NAD + Glycerol 3-phosphate; enzyme: Glycerol-3-phosphate dehydrogenase [NAD(+)], cytoplasmic (GPD1)
2. Palmityl-CoA + Glycerol 3-phosphate => Coenzyme A + LPA(16:0/0:0); enzyme: Dihydroxyacetone phosphate acyltransferase (GNPAT)
3. LPA(16:0/0:0) + cis-Vaccenoyl-CoA => Coenzyme A + PA(16:0/18:1(11Z)); enzyme: 1-acyl-sn-glycerol-3-phosphate acyltransferase delta (AGPAT4)
4. Transport: PA(16:0/18:1(11Z)) [Mitochondrial Outer Membrane] => PA(16:0/18:1(11Z)) [Mitochondrial Inner Membrane]
5. Cytidine triphosphate + PA(16:0/18:1(11Z)) => CDP-DG(16:0/18:1(11Z)) + Pyrophosphate; enzyme: Phosphatidate cytidylyltransferase 2 (CDS2); EC 2.7.7.41
6. CDP-DG(16:0/18:1(11Z)) + Glycerol 3-phosphate => Cytidine monophosphate + PGP(16:0/18:1(11Z)); enzyme: CDP-diacylglycerol--glycerol-3-phosphate 3-phosphatidyltransferase, mitochondrial (PGS1); EC 2.7.8.5
7. Water + PGP(16:0/18:1(11Z)) => PG(16:0/18:1(11Z)) + Phosphate; enzyme: Protein tyrosine phosphatase, mitochondrial 1 (PTPMT1)
8. CDP-DG(18:2(9Z,12Z)/16:0) + PG(16:0/18:1(11Z)) => Cytidine monophosphate + CL(16:0/18:1(11Z)/18:2(9Z,12Z)/16:0); enzyme: CRLS1 protein (CRLS1)

Linked pathways:
Glycolysis via Dihydroxyacetone phosphate